Heme synthesis in Pseudomonas stutzeri XLDN R
Subsystem of AGORA2 Pseudomonas stutzeri XLDN R, a genome-scale metabolic model of Pseudomonas stutzeri XLDN R, version 2.01. It holds 9 reactions and 8 genes.
Reactions are grouped by the subsystem they have in other AGORA2 strains.

1. Ferrochelatase, Cytosol
   Fe2+ + Protoporphyrin => 2 H+ + Protoheme  (cytoplasm)
   Genes: A598_RS0109815
   MetaNetX MNXR70157

2. Heme O synthase, EC 2.5.1.-
   Farnesyl diphosphate + H2O + Protoheme => Heme O + Diphosphate  (cytoplasm)
   Genes: A598_RS0109270
   MetaNetX MNXR83103

3. glutamate-1-semialdehyde aminotransferase, EC 5.4.3.8
   L-Glutamate 1-semialdehyde <=> 5-Amino-4-oxopentanoate  (cytoplasm)
   Genes: A598_RS0122010
   MetaNetX MNXR2422

4. Porphobilinogen Synthase, EC 4.2.1.24
   2 5-Amino-4-oxopentanoate => 2 H2O + H+ + Porphobilinogen  (cytoplasm)
   Genes: A598_RS0103495
   Rhea 24067; KEGG R00036; MetaNetX MNXR103095

5. Hydroxymethylbilane Synthase, EC 2.5.1.61, 4.3.1.8
   H2O + 4 Porphobilinogen => Hydroxymethylbilane + 4 Ammonium  (cytoplasm)
   Genes: A598_RS0103415
   Rhea 13188; KEGG R00084; MetaNetX MNXR100658

6. Uroporphyrinogen-Iii Synthase, EC 4.2.1.75
   Hydroxymethylbilane => H2O + Uroporphyrinogen III  (cytoplasm)
   Genes: A598_RS0103420
   KEGG R03165; MetaNetX MNXR105139

7. Uroporphyrinogen Decarboxylase (Uroporphyrinogen Iii), EC 4.1.1.37
   4 H+ + Uroporphyrinogen III => 4 CO2 + Coproporphyrinogen III  (cytoplasm)
   Genes: A598_RS0103615
   KEGG R03197; MetaNetX MNXR105140

8. Coproporphyrinogen Oxidase (O2 Required), EC 1.3.3.3
   Coproporphyrinogen III + 2 H+ + O2 => 2 CO2 + 2 H2O + Protoporphyrinogen IX  (cytoplasm)
   Genes: A598_RS0117285
   Rhea 18260; KEGG R03220; MetaNetX MNXR96880

9. uroporphyrinogen decarboxylase (uroporphyrinogen I), EC 4.1.1.37
   UroporphyrinogenI + 4 H+ => 4 CO2 + Coproporphyrinogen I  (cytoplasm)
   Genes: A598_RS0103615
   MetaNetX MNXR5289